A KEGG organism pathway
Organism: Helicobacter pylori Cuz20 (Prokaryotes > Bacteria > Campylobacterota > Helicobacter) (part 1 of 2)
Derived from the reference map by orthology, which does not show that the pathway is active here.

Reaction sequence 1:
(1) L-Glutamate <=> L-Glutamyl-tRNA(Glu). tRNA(Glu) + L-Glutamate + ATP <=> L-Glutamyl-tRNA(Glu) + Diphosphate + AMP (R05578, EC 6.1.1.17). Catalysed by glutamyl-tRNA synthetase: gltX (HPCU_02610).
(2) L-Glutamyl-tRNA(Glu) <=> (S)-4-Amino-5-oxopentanoate. L-Glutamyl-tRNA(Glu) + NADPH + H+ <=> (S)-4-Amino-5-oxopentanoate + tRNA(Glu) + NADP+ (R04109, EC 1.2.1.70). Catalysed by glutamyl-tRNA reductase: hemA (HPCU_01520).
(3) (S)-4-Amino-5-oxopentanoate <=> 5-Aminolevulinate. 5-Aminolevulinate <=> (S)-4-Amino-5-oxopentanoate (R02272, EC 5.4.3.8). Catalysed by glutamate-1-semialdehyde 2,1-aminomutase: HPCU_01865.
(4) 5-Aminolevulinate <=> Porphobilinogen. 2 5-Aminolevulinate <=> Porphobilinogen + 2 H2O (R00036, EC 4.2.1.24). Catalysed by porphobilinogen synthase: HPCU_00775.
(5) Porphobilinogen <=> Hydroxymethylbilane. 4 Porphobilinogen + H2O <=> Hydroxymethylbilane + 4 Ammonia (R00084, EC 2.5.1.61). Catalysed by hydroxymethylbilane synthase: hemC (HPCU_01510).
(6) Hydroxymethylbilane <=> Uroporphyrinogen III. Hydroxymethylbilane <=> Uroporphyrinogen III + H2O (R03165, EC 4.2.1.75). Catalysed by uroporphyrinogen-III synthase: hemD (HPCU_06225).
(7) Uroporphyrinogen III <=> Coproporphyrinogen III. Uroporphyrinogen III <=> Coproporphyrinogen III + 4 CO2 (R03197, EC 4.1.1.37). Catalysed by uroporphyrinogen decarboxylase: hemE (HPCU_03305).
(8) Coproporphyrinogen III <=> Protoporphyrinogen IX. Coproporphyrinogen III + 2 S-Adenosyl-L-methionine <=> Protoporphyrinogen IX + 2 CO2 + 2 L-Methionine + 2 5'-Deoxyadenosine (R06895, EC 1.3.98.3). Catalysed by oxygen-independent coproporphyrinogen III oxidase: HPCU_03605.
(9) Protoporphyrinogen IX => Protoporphyrin. Protoporphyrinogen IX + 3 Acceptor <=> Protoporphyrin + 3 Reduced acceptor (R12605, EC 1.3.99.-). Catalysed by protoporphyrinogen IX oxidase: HPCU_07480.
(10) Protoporphyrin <=> Heme. Protoporphyrin + Fe2+ <=> Heme + 2 H+ (R00310, EC 4.98.1.1). Catalysed by protoporphyrin/coproporphyrin ferrochelatase: hemH (HPCU_05465).

Reaction sequence 2:
(1) Phosphoenolpyruvate + D-Erythrose 4-phosphate <=> 2-Dehydro-3-deoxy-D-arabino-heptonate 7-phosphate. Phosphoenolpyruvate + D-Erythrose 4-phosphate + H2O <=> 2-Dehydro-3-deoxy-D-arabino-heptonate 7-phosphate + Orthophosphate (R01826, EC 2.5.1.54). Catalysed by 3-deoxy-7-phosphoheptulonate synthase: HPCU_00630.
(2) 2-Dehydro-3-deoxy-D-arabino-heptonate 7-phosphate <=> 3-Dehydroquinate. 2-Dehydro-3-deoxy-D-arabino-heptonate 7-phosphate <=> 3-Dehydroquinate + Orthophosphate (R03083, EC 4.2.3.4). Catalysed by 3-dehydroquinate synthase: aroB (HPCU_01745).
(3) 3-Dehydroquinate <=> 3-Dehydroshikimate. 3-Dehydroquinate <=> 3-Dehydroshikimate + H2O (R03084, EC 4.2.1.10). Catalysed by 3-dehydroquinate dehydratase II: HPCU_02380.
(4) 3-Dehydroshikimate <=> Shikimate. Shikimate + NADP+ <=> 3-Dehydroshikimate + NADPH + H+ (R02413, EC 1.1.1.25). Catalysed by shikimate dehydrogenase: aroE (HPCU_06385).
(5) Shikimate <=> Shikimate 3-phosphate. ATP + Shikimate <=> ADP + Shikimate 3-phosphate (R02412, EC 2.7.1.71). Catalysed by shikimate kinase: aroK (HPCU_00750).
(6) Shikimate 3-phosphate <=> 5-O-(1-Carboxyvinyl)-3-phosphoshikimate. Phosphoenolpyruvate + Shikimate 3-phosphate <=> Orthophosphate + 5-O-(1-Carboxyvinyl)-3-phosphoshikimate (R03460, EC 2.5.1.19). Catalysed by 3-phosphoshikimate 1-carboxyvinyltransferase: HPCU_05335.
(7) 5-O-(1-Carboxyvinyl)-3-phosphoshikimate <=> Chorismate. 5-O-(1-Carboxyvinyl)-3-phosphoshikimate <=> Chorismate + Orthophosphate (R01714, EC 4.2.3.5). Catalysed by chorismate synthase: HPCU_03595.

Reaction sequence 3:
(1) Chorismate <=> Anthranilate. Chorismate + Ammonia <=> Anthranilate + Pyruvate + H2O (R00985, EC 4.1.3.27). Catalysed by anthranilate synthase component I: HPCU_06565; anthranilate synthase component II: HPCU_06560. Alternatively: Chorismate + L-Glutamine <=> Anthranilate + Pyruvate + L-Glutamate (R00986, EC 4.1.3.27). Catalysed by anthranilate synthase component I: HPCU_06565; anthranilate synthase component II: HPCU_06560.
(2) Anthranilate <=> N-(5-Phospho-D-ribosyl)anthranilate. N-(5-Phospho-D-ribosyl)anthranilate + Diphosphate <=> Anthranilate + 5-Phospho-alpha-D-ribose 1-diphosphate (R01073, EC 2.4.2.18). Catalysed by anthranilate phosphoribosyltransferase: trpD (HPCU_06555).
(3) N-(5-Phospho-D-ribosyl)anthranilate <=> 1-(2-Carboxyphenylamino)-1-deoxy-D-ribulose 5-phosphate (R03509, EC 5.3.1.24). Catalysed by indole-3-glycerol phosphate synthase / phosphoribosylanthranilate isomerase: HPCU_06550.
(4) 1-(2-Carboxyphenylamino)-1-deoxy-D-ribulose 5-phosphate <=> Indoleglycerol phosphate. 1-(2-Carboxyphenylamino)-1-deoxy-D-ribulose 5-phosphate <=> Indoleglycerol phosphate + CO2 + H2O (R03508, EC 4.1.1.48). Catalysed by indole-3-glycerol phosphate synthase: HPCU_01710; indole-3-glycerol phosphate synthase / phosphoribosylanthranilate isomerase: HPCU_06550.
(5) Indoleglycerol phosphate <=> L-Tryptophan. L-Serine + Indoleglycerol phosphate <=> L-Tryptophan + D-Glyceraldehyde 3-phosphate + H2O (R02722, EC 4.2.1.20). Catalysed by tryptophan synthase alpha chain: trpA (HPCU_06540); tryptophan synthase beta chain: HPCU_06545.

Reaction sequence 4:
(1) L-Aspartate <=> 4-Phospho-L-aspartate. ATP + L-Aspartate <=> ADP + 4-Phospho-L-aspartate (R00480, EC 2.7.2.4). Catalysed by aspartate kinase: HPCU_06250.
(2) 4-Phospho-L-aspartate <=> L-Aspartate 4-semialdehyde. L-Aspartate 4-semialdehyde + Orthophosphate + NADP+ <=> 4-Phospho-L-aspartate + NADPH + H+ (R02291, EC 1.2.1.11). Catalysed by aspartate-semialdehyde dehydrogenase: HPCU_06060.
(3) L-Aspartate 4-semialdehyde <=> L-Homoserine. L-Homoserine + NAD+ <=> L-Aspartate 4-semialdehyde + NADH + H+ (R01773, EC 1.1.1.3). Catalysed by homoserine dehydrogenase: HPCU_04350. Alternatively: L-Homoserine + NADP+ <=> L-Aspartate 4-semialdehyde + NADPH + H+ (R01775, EC 1.1.1.3). Catalysed by homoserine dehydrogenase: HPCU_04350.
(4) L-Homoserine <=> O-Phospho-L-homoserine. ATP + L-Homoserine <=> ADP + O-Phospho-L-homoserine (R01771, EC 2.7.1.39). Catalysed by homoserine kinase: HPCU_02320.
(5) O-Phospho-L-homoserine <=> L-Threonine. O-Phospho-L-homoserine + H2O <=> L-Threonine + Orthophosphate (R01466, EC 4.2.3.1). Catalysed by threonine synthase: HPCU_00460.

Reaction sequence 5:
(1) L-Serine <=> O-Acetyl-L-serine. L-Serine + Acetyl-CoA <=> O-Acetyl-L-serine + CoA (R00586, EC 2.3.1.30). Catalysed by serine O-acetyltransferase: HPCU_06170.
(2) O-Acetyl-L-serine + Hydrogen sulfide <=> L-Cysteine. O-Acetyl-L-serine + Hydrogen sulfide <=> L-Cysteine + Acetate (R00897, EC 2.5.1.47). Catalysed by cysteine synthase: HPCU_00505.

Reaction sequence 6 (genes listed for only part of it):
(1) GTP <=> 2,5-Diamino-6-(5-phospho-D-ribosylamino)pyrimidin-4(3H)-one. GTP + 4 H2O <=> Formate + 2,5-Diamino-6-(5-phospho-D-ribosylamino)pyrimidin-4(3H)-one + 2 Orthophosphate (R00425, EC 3.5.4.25). Catalysed by GTP cyclohydrolase II: ribA (HPCU_04250); 3,4-dihydroxy 2-butanone 4-phosphate synthase / GTP cyclohydrolase II: HPCU_04260.
(2) 2,5-Diamino-6-(5-phospho-D-ribosylamino)pyrimidin-4(3H)-one <=> 5-Amino-6-(5'-phosphoribosylamino)uracil. 2,5-Diamino-6-(5-phospho-D-ribosylamino)pyrimidin-4(3H)-one + H2O <=> 5-Amino-6-(5'-phosphoribosylamino)uracil + Ammonia (R03459, EC 3.5.4.26). Catalysed by diaminohydroxyphosphoribosylaminopyrimidine deaminase / 5-amino-6-(5-phosphoribosylamino)uracil reductase: HPCU_07585.
(3) 5-Amino-6-(5'-phosphoribosylamino)uracil <=> 5-Amino-6-(5'-phospho-D-ribitylamino)uracil. 5-Amino-6-(5'-phospho-D-ribitylamino)uracil + NADP+ <=> 5-Amino-6-(5'-phosphoribosylamino)uracil + NADPH + H+ (R03458, EC 1.1.1.193). Catalysed by diaminohydroxyphosphoribosylaminopyrimidine deaminase / 5-amino-6-(5-phosphoribosylamino)uracil reductase: HPCU_07585.
(4) 5-Amino-6-(5'-phospho-D-ribitylamino)uracil <=> 5-Amino-6-(1-D-ribitylamino)uracil. Reaction R07280. No gene is listed for this step.
(5) New starting compound: D-Ribulose 5-phosphate <=> L-3,4-Dihydroxybutan-2-one 4-phosphate. D-Ribulose 5-phosphate <=> L-3,4-Dihydroxybutan-2-one 4-phosphate + Formate (R07281, EC 4.1.99.12). Catalysed by 3,4-dihydroxy 2-butanone 4-phosphate synthase / GTP cyclohydrolase II: HPCU_04260.
(6) 5-Amino-6-(1-D-ribitylamino)uracil + L-3,4-Dihydroxybutan-2-one 4-phosphate <=> 6,7-Dimethyl-8-(D-ribityl)lumazine. 5-Amino-6-(1-D-ribitylamino)uracil + L-3,4-Dihydroxybutan-2-one 4-phosphate <=> 6,7-Dimethyl-8-(D-ribityl)lumazine + 2 H2O + Orthophosphate (R04457, EC 2.5.1.78). Catalysed by 6,7-dimethyl-8-ribityllumazine synthase: ribH (HPCU_00010).
(7) 6,7-Dimethyl-8-(D-ribityl)lumazine <=> Riboflavin. 2 6,7-Dimethyl-8-(D-ribityl)lumazine <=> Riboflavin + 5-Amino-6-(1-D-ribitylamino)uracil (R00066, EC 2.5.1.9). Catalysed by riboflavin synthase: HPCU_08060.
(8) Riboflavin <=> FMN. ATP + Riboflavin <=> ADP + FMN (R00549, EC 2.7.1.26). Catalysed by riboflavin kinase / FMN adenylyltransferase: HPCU_02130.
(9) FMN <=> FAD. ATP + FMN <=> Diphosphate + FAD (R00161, EC 2.7.7.2). Catalysed by riboflavin kinase / FMN adenylyltransferase: HPCU_02130.

Reaction sequence 7 (genes listed for only part of it):
(1) D-Glyceraldehyde 3-phosphate + Pyruvate <=> 1-Deoxy-D-xylulose 5-phosphate. Pyruvate + D-Glyceraldehyde 3-phosphate <=> 1-Deoxy-D-xylulose 5-phosphate + CO2 (R05636, EC 2.2.1.7). Catalysed by 1-deoxy-D-xylulose-5-phosphate synthase: HPCU_02085.
(2) 1-Deoxy-D-xylulose 5-phosphate <=> 2-C-Methyl-D-erythritol 4-phosphate. 2-C-Methyl-D-erythritol 4-phosphate + NADP+ <=> 1-Deoxy-D-xylulose 5-phosphate + NADPH + H+ (R05688, EC 1.1.1.267). Catalysed by 1-deoxy-D-xylulose-5-phosphate reductoisomerase: HPCU_01385.
(3) 2-C-Methyl-D-erythritol 4-phosphate <=> 4-(Cytidine 5'-diphospho)-2-C-methyl-D-erythritol. 2-C-Methyl-D-erythritol 4-phosphate + CTP <=> 4-(Cytidine 5'-diphospho)-2-C-methyl-D-erythritol + Diphosphate (R05633, EC 2.7.7.60). Catalysed by 2-C-methyl-D-erythritol 4-phosphate cytidylyltransferase / 2-C-methyl-D-erythritol 2,4-cyclodiphosphate synthase: ispDF (HPCU_02475).
(4) 4-(Cytidine 5'-diphospho)-2-C-methyl-D-erythritol <=> 2-Phospho-4-(cytidine 5'-diphospho)-2-C-methyl-D-erythritol. 4-(Cytidine 5'-diphospho)-2-C-methyl-D-erythritol + ATP <=> 2-Phospho-4-(cytidine 5'-diphospho)-2-C-methyl-D-erythritol + ADP (R05634, EC 2.7.1.148). Catalysed by 4-diphosphocytidyl-2-C-methyl-D-erythritol kinase: HPCU_07270.
(5) 2-Phospho-4-(cytidine 5'-diphospho)-2-C-methyl-D-erythritol <=> 2-C-Methyl-D-erythritol 2,4-cyclodiphosphate. 2-Phospho-4-(cytidine 5'-diphospho)-2-C-methyl-D-erythritol <=> 2-C-Methyl-D-erythritol 2,4-cyclodiphosphate + CMP (R05637, EC 4.6.1.12). Catalysed by 2-C-methyl-D-erythritol 4-phosphate cytidylyltransferase / 2-C-methyl-D-erythritol 2,4-cyclodiphosphate synthase: ispDF.
(6) 2-C-Methyl-D-erythritol 2,4-cyclodiphosphate <=> 1-Hydroxy-2-methyl-2-butenyl 4-diphosphate. 2-C-Methyl-D-erythritol 2,4-cyclodiphosphate + 2 Reduced ferredoxin <=> 1-Hydroxy-2-methyl-2-butenyl 4-diphosphate + H2O + 2 Oxidized ferredoxin (R08689, EC 1.17.7.1). Catalysed by (E)-4-hydroxy-3-methylbut-2-enyl-diphosphate synthase: ispG (HPCU_03410). Alternatively: 1-Hydroxy-2-methyl-2-butenyl 4-diphosphate + H2O + Oxidized flavodoxin <=> 2-C-Methyl-D-erythritol 2,4-cyclodiphosphate + Reduced flavodoxin (R10859, EC 1.17.7.3). Catalysed by (E)-4-hydroxy-3-methylbut-2-enyl-diphosphate synthase: ispG.
(7) 1-Hydroxy-2-methyl-2-butenyl 4-diphosphate <=> Isopentenyl diphosphate. 1-Hydroxy-2-methyl-2-butenyl 4-diphosphate + 2 Reduced ferredoxin + 2 H+ <=> Isopentenyl diphosphate + 2 Oxidized ferredoxin + H2O (R05884, EC 1.17.7.4). Catalysed by 4-hydroxy-3-methylbut-2-en-1-yl diphosphate reductase: ispH (HPCU_05340).
(8) Isopentenyl diphosphate <=> Dimethylallyl diphosphate. Reaction R01123. No gene is listed for this step.

Reaction sequence 8 (genes listed for only part of it):
(1) L-Aspartate <=> 4-Phospho-L-aspartate. Reaction R00480 (HPCU_06250), as in step 1 of reaction sequence 4.
(2) 4-Phospho-L-aspartate <=> L-Aspartate 4-semialdehyde. Reaction R02291 (HPCU_06060), as in step 2 of reaction sequence 4.
(3) L-Aspartate 4-semialdehyde <=> (2S,4S)-4-Hydroxy-2,3,4,5-tetrahydrodipicolinate. L-Aspartate 4-semialdehyde + Pyruvate <=> (2S,4S)-4-Hydroxy-2,3,4,5-tetrahydrodipicolinate + H2O (R10147, EC 4.3.3.7). Catalysed by 4-hydroxy-tetrahydrodipicolinate synthase: HPCU_02505.
(4) (2S,4S)-4-Hydroxy-2,3,4,5-tetrahydrodipicolinate <=> 2,3,4,5-Tetrahydrodipicolinate. 2,3,4,5-Tetrahydrodipicolinate + NAD+ + H2O <=> (2S,4S)-4-Hydroxy-2,3,4,5-tetrahydrodipicolinate + NADH + H+ (R04198, EC 1.17.1.8). Catalysed by 4-hydroxy-tetrahydrodipicolinate reductase: HPCU_02775. Alternatively: 2,3,4,5-Tetrahydrodipicolinate + NADP+ + H2O <=> (2S,4S)-4-Hydroxy-2,3,4,5-tetrahydrodipicolinate + NADPH + H+ (R04199, EC 1.17.1.8). Catalysed by 4-hydroxy-tetrahydrodipicolinate reductase: HPCU_02775.
(5) 2,3,4,5-Tetrahydrodipicolinate <=> LL-2,6-Diaminoheptanedioate. Reaction R07613. No gene is listed for this step.
(6) LL-2,6-Diaminoheptanedioate <=> meso-2,6-Diaminoheptanedioate (R02735, EC 5.1.1.7). Catalysed by diaminopimelate epimerase: dapF (HPCU_03095).
(7) meso-2,6-Diaminoheptanedioate <=> L-Lysine. Reaction R00451. No gene is listed for this step.

Reaction sequence 9 (genes listed for only part of it):
(1) Pyruvate <=> (S)-2-Acetolactate. Reaction R00226. No gene is listed for this step.
(2) (S)-2-Acetolactate <=> 3-Hydroxy-3-methyl-2-oxobutanoic acid (R05071, EC 1.1.1.86). Catalysed by ketol-acid reductoisomerase: HPCU_01980.
(3) 3-Hydroxy-3-methyl-2-oxobutanoic acid <=> (R)-2,3-Dihydroxy-3-methylbutanoate. (R)-2,3-Dihydroxy-3-methylbutanoate + NADP+ <=> 3-Hydroxy-3-methyl-2-oxobutanoic acid + NADPH + H+ (R04440, EC 1.1.1.86). Catalysed by ketol-acid reductoisomerase: HPCU_01980.
* Alternative to steps 2-3: (S)-2-Acetolactate => (R)-2,3-Dihydroxy-3-methylbutanoate. (R)-2,3-Dihydroxy-3-methylbutanoate + NADP+ <=> (S)-2-Acetolactate + NADPH + H+ (R04439, EC 1.1.1.86). Catalysed by ketol-acid reductoisomerase: HPCU_01980.
(4) (R)-2,3-Dihydroxy-3-methylbutanoate <=> 3-Methyl-2-oxobutanoic acid. Reaction R04441. No gene is listed for this step.
(5) 3-Methyl-2-oxobutanoic acid <=> L-Valine. L-Valine + 2-Oxoglutarate <=> 3-Methyl-2-oxobutanoic acid + L-Glutamate (R01214, EC 2.6.1.42). Catalysed by branched-chain amino acid aminotransferase: HPCU_07400.
(6) New starting compound: 2-Oxobutanoate <=> (S)-2-Aceto-2-hydroxybutanoate. Reaction R08648. No gene is listed for this step.
(7) (S)-2-Aceto-2-hydroxybutanoate <=> (R)-3-Hydroxy-3-methyl-2-oxopentanoate (R05069, EC 1.1.1.86). Catalysed by ketol-acid reductoisomerase: HPCU_01980.
(8) (R)-3-Hydroxy-3-methyl-2-oxopentanoate <=> (R)-2,3-Dihydroxy-3-methylpentanoate. (R)-2,3-Dihydroxy-3-methylpentanoate + NADP+ <=> (R)-3-Hydroxy-3-methyl-2-oxopentanoate + NADPH + H+ (R05068, EC 1.1.1.86). Catalysed by ketol-acid reductoisomerase: HPCU_01980.
(9) (R)-2,3-Dihydroxy-3-methylpentanoate <=> (S)-3-Methyl-2-oxopentanoic acid. Reaction R05070. No gene is listed for this step.
(10) (S)-3-Methyl-2-oxopentanoic acid <=> L-Isoleucine. L-Isoleucine + 2-Oxoglutarate <=> (S)-3-Methyl-2-oxopentanoic acid + L-Glutamate (R02199, EC 2.6.1.42). Catalysed by branched-chain amino acid aminotransferase: HPCU_07400.

Reaction sequence 10 (genes listed for only part of it):
(1) L-Valine <=> 3-Methyl-2-oxobutanoic acid. Reaction R01214 (HPCU_07400), as in step 5 of reaction sequence 9.
(2) 3-Methyl-2-oxobutanoic acid <=> 2-Dehydropantoate. 5,10-Methylenetetrahydrofolate + 3-Methyl-2-oxobutanoic acid + H2O <=> Tetrahydrofolate + 2-Dehydropantoate (R01226, EC 2.1.2.11). Catalysed by 3-methyl-2-oxobutanoate hydroxymethyltransferase: panB (HPCU_02280).
(3) 2-Dehydropantoate <=> (R)-Pantoate. Reaction R02472. No gene is listed for this step.
(4) New starting compound: L-Aspartate <=> beta-Alanine. L-Aspartate <=> beta-Alanine + CO2 (R00489, EC 4.1.1.11). Catalysed by aspartate 1-decarboxylase: HPCU_00155.
(5) (R)-Pantoate + beta-Alanine <=> Pantothenate. ATP + (R)-Pantoate + beta-Alanine <=> AMP + Diphosphate + Pantothenate (R02473, EC 6.3.2.1). Catalysed by pantoate--beta-alanine ligase: panC (HPCU_00030).

Reaction sequence 11 (genes listed for only part of it):
(1) Dimethylallyl diphosphate + Isopentenyl diphosphate <=> Geranyl diphosphate. Dimethylallyl diphosphate + Isopentenyl diphosphate <=> Diphosphate + Geranyl diphosphate (R01658, EC 2.5.1.1). Catalysed by farnesyl diphosphate synthase: HPCU_04880.
(2) Geranyl diphosphate + Isopentenyl diphosphate <=> trans,trans-Farnesyl diphosphate. Geranyl diphosphate + Isopentenyl diphosphate <=> Diphosphate + trans,trans-Farnesyl diphosphate (R02003, EC 2.5.1.10). Catalysed by farnesyl diphosphate synthase: HPCU_04880.
(3) trans,trans-Farnesyl diphosphate + Isopentenyl diphosphate <=> Geranylgeranyl diphosphate. Reaction R02061. No gene is listed for this step.

Further reactions:
* Acetyl-CoA <=> Acetoacetyl-CoA. 2 Acetyl-CoA <=> CoA + Acetoacetyl-CoA (R00238, EC 2.3.1.9). Catalysed by acetyl-CoA C-acetyltransferase: HPCU_03715.
* trans-Anhydromevalonate 5-phosphate <=> Isopentenyl phosphate. trans-Anhydromevalonate 5-phosphate <=> Isopentenyl phosphate + CO2 (R12895, EC 4.1.1.126). Catalysed by flavin prenyltransferase: HPCU_07440.
* Glycolate + Oxygen <=> Glyoxylate + Hydrogen peroxide (R00475, EC 1.1.3.15). Catalysed by glycolate dehydrogenase FAD-linked subunit: HPCU_02770.
* Hydrogen peroxide <=> Oxygen. 2 Hydrogen peroxide <=> Oxygen + 2 H2O (R00009, EC 1.11.1.6). Catalysed by catalase: HPCU_02650, HPCU_04645.
* Glycine <=> L-Serine. 5,10-Methylenetetrahydrofolate + Glycine + H2O <=> Tetrahydrofolate + L-Serine (R00945, EC 2.1.2.1). Catalysed by glycine hydroxymethyltransferase: HPCU_00880.
* Demethylmenaquinol <=> Menaquinol. Demethylmenaquinol + S-Adenosyl-L-methionine <=> Menaquinol + S-Adenosyl-L-homocysteine (R09736, EC 2.1.1.163). Catalysed by demethylmenaquinone methyltransferase / 2-methoxy-6-polyprenyl-1,4-benzoquinol methylase: ubiE (HPCU_07475).
* 4-Hydroxybenzoate + all-trans-Polyprenyl diphosphate <=> 4-Hydroxy-3-polyprenylbenzoate. all-trans-Polyprenyl diphosphate + 4-Hydroxybenzoate <=> 4-Hydroxy-3-polyprenylbenzoate + Diphosphate (R05000, EC 2.5.1.39). Catalysed by 4-hydroxybenzoate polyprenyltransferase: ubiA (HPCU_06945).
* 4-Hydroxy-3-polyprenylbenzoate <=> 2-Polyprenylphenol. 2-Polyprenylphenol + CO2 <=> 4-Hydroxy-3-polyprenylbenzoate (R04985, EC 4.1.1.98). Catalysed by 4-hydroxy-3-polyprenylbenzoate decarboxylase: HPCU_05360; flavin prenyltransferase: HPCU_07440.
* 2-Methoxy-6-all-trans-polyprenyl-1,4-benzoquinol <=> 5-Methoxy-2-methyl-3-(all-trans-polyprenyl)benzene-1,4-diol. S-Adenosyl-L-methionine + 2-Methoxy-6-all-trans-polyprenyl-1,4-benzoquinol <=> S-Adenosyl-L-homocysteine + 5-Methoxy-2-methyl-3-(all-trans-polyprenyl)benzene-1,4-diol (R09737, EC 2.1.1.201). Catalysed by demethylmenaquinone methyltransferase / 2-methoxy-6-polyprenyl-1,4-benzoquinol methylase: ubiE.
* D-Mannose 6-phosphate <=> D-Mannose 1-phosphate (R01818, EC 5.4.2.8). Catalysed by phosphomannomutase / phosphoglucomutase: HPCU_06515.
* D-Mannose 1-phosphate <=> GDP-mannose. GTP + D-Mannose 1-phosphate <=> Diphosphate + GDP-mannose (R00885, EC 2.7.7.13). Catalysed by mannose-1-phosphate guanylyltransferase: HPCU_00190.
* Anthraniloyl-CoA <=> 2-Methylquinolin-4-ol. Anthraniloyl-CoA + 2 Malonyl-CoA <=> 2-Methylquinolin-4-ol + 3 CO2 + 3 CoA (R12049, EC 2.3.1.-). Catalysed by acyl carrier protein: acpP (HPCU_03065).
* Indoleglycerol phosphate <=> Indole. Indoleglycerol phosphate <=> Indole + D-Glyceraldehyde 3-phosphate (R02340, EC 4.2.1.20). Catalysed by tryptophan synthase alpha chain: trpA; tryptophan synthase beta chain: HPCU_06545.
* L-Methionine <=> S-Adenosyl-L-methionine. Orthophosphate + Diphosphate + S-Adenosyl-L-methionine <=> ATP + L-Methionine + H2O (R00177, EC 2.5.1.6). Catalysed by S-adenosylmethionine synthetase: HPCU_01115.
* Acetyl-CoA + Oxaloacetate <=> Citrate. Citrate + CoA <=> Acetyl-CoA + H2O + Oxaloacetate (R00351, EC 2.3.3.1). Catalysed by citrate synthase: gltA (HPCU_00115).
* Citrate <=> cis-Aconitate. Citrate <=> cis-Aconitate + H2O (R01325, EC 4.2.1.3). Catalysed by aconitate hydratase 2 / 2-methylisocitrate dehydratase: HPCU_04140.
* cis-Aconitate <=> Isocitrate. Isocitrate <=> cis-Aconitate + H2O (R01900, EC 4.2.1.3). Catalysed by aconitate hydratase 2 / 2-methylisocitrate dehydratase: HPCU_04140.
* Ammonia <=> L-Glutamine. ATP + L-Glutamate + Ammonia <=> ADP + Orthophosphate + L-Glutamine (R00253, EC 6.3.1.2). Catalysed by glutamine synthetase: HPCU_02790.
* L-Glutamine <=> Carbamoyl phosphate. 2 ATP + L-Glutamine + HCO3- + H2O <=> 2 ADP + Orthophosphate + L-Glutamate + Carbamoyl phosphate (R00575, EC 6.3.5.5). Catalysed by carbamoyl-phosphate synthase large subunit: carB (HPCU_04830); carbamoyl-phosphate synthase small subunit: HPCU_06290.
* Chorismate <=> Prephenate (R01715, EC 5.4.99.5). Catalysed by chorismate mutase: HPCU_01790.
* Phenylpyruvate <=> L-Phenylalanine. L-Phenylalanine + 2-Oxoglutarate <=> Phenylpyruvate + L-Glutamate (R00694, EC 2.6.1.1). Catalysed by aspartate aminotransferase: HPCU_03630.

Name of this pathway: Biosynthesis of secondary metabolites - Helicobacter pylori Cuz20
KEGG pathway hpu01110
Class: Pathway map
